Pentose phosphate pathway in Escherichia coli KTE132
Subsystem of AGORA2 Escherichia coli KTE132, a genome-scale metabolic model of Escherichia coli KTE132, version 2.01. It holds 29 reactions and 42 genes.

reaction | equation | compartment | EC | gene rule | PMID
5DGLCNR: 5-dehydro-D-gluconate reductase | 5-Dehydro-D-gluconate + H+ + NADPH <=> D-gluconate + NADP+ | cytosol | 1.1.1.69 | A1YI_RS22245 or WP_000998695.1 | -
GNK: gluconokinase | ATP + D-gluconate => 6-Phospho-D-gluconate + ADP + H+ | cytosol | 2.7.1.12 | (A1YI_RS22235 or A1YI_RS02795 or WP_000108330.1) or (A1YI_RS22235 or WP_000108330.1 or A1YI_RS02795) | -
EDD: 6-phosphogluconate dehydratase | 6-Phospho-D-gluconate => 2-Dehydro-3-deoxy-D-gluconate 6-phosphate + H2O | cytosol | 4.2.1.12 | 1182716.3.2602_2.peg | -
EDA: 2-dehydro-3-deoxy-phosphogluconate aldolase | 2-Dehydro-3-deoxy-D-gluconate 6-phosphate => Glyceraldehyde 3-phosphate + Pyruvate | cytosol | 4.1.2.14 | - | -
DRPAr: 2-Deoxy-D-ribose-5-phosphate acetaldehyde-lyase | 2-deoxy-D-ribose 5-phosphate(2-) <=> Acetaldehyde + Glyceraldehyde 3-phosphate | cytosol | 4.1.2.4 | A1YI_RS21700 | -
TALA: Transaldolase | Glyceraldehyde 3-phosphate + Sedoheptulose 7-phosphate <=> D-Erythrose 4-phosphate + D-Fructose 6-phosphate | cytosol | 2.2.1.2 | 1182716.3.3356_41.peg or 1182716.3.530_41.peg | -
FBA3: Sedoheptulose 1,7-bisphosphate D-glyceraldehyde-3-phosphate-lyase | Sedoheptulose 1,7-bisphosphate <=> Dihydroxyacetone phosphate + D-Erythrose 4-phosphate | cytosol | 4.1.2.13 | A1YI_RS05740 or A1YI_RS10135 or WP_000440781.1 | -
TKT2: Transketolase | D-Erythrose 4-phosphate + D-xylulose 5-phosphate(2-) <=> D-Fructose 6-phosphate + Glyceraldehyde 3-phosphate | cytosol | 2.2.1.1 | 1182716.3.3357_42.peg or 1182716.3.3887_42.peg | -
TDPGAT: D-xylulose-5-phosphate:thiamin diphosphate glycolaldehydetransferase | H+ + Thiamine diphosphate + D-xylulose 5-phosphate(2-) <=> alpha,beta-Dihydroxyethyl-ThDP + Glyceraldehyde 3-phosphate | cytosol | - | WP_000006797.1 | -
TKT1: Transketolase | alpha-D-Ribose 5-phosphate + D-xylulose 5-phosphate(2-) <=> Glyceraldehyde 3-phosphate + Sedoheptulose 7-phosphate | cytosol | 2.2.1.1 | 1182716.3.3357_42.peg or 1182716.3.3887_42.peg | -
PFK_3: ATPSedoheptulose 7-phosphate 1-phosphotransferase | ATP + Sedoheptulose 7-phosphate => ADP + H+ + Sedoheptulose 1,7-bisphosphate | cytosol | 2.7.1.11 | A1YI_RS00300 | -
GND: Phosphogluconate Dehydrogenase | 6-Phospho-D-gluconate + NADP+ => CO2 + NADPH + D-ribulose 5-phosphate(2-) | cytosol | 1.1.1.351, 1.1.1.44 | 1182716.3.2888_18.peg | -
RPE: Ribulose 5-Phosphate 3-Epimerase | D-ribulose 5-phosphate(2-) <=> D-xylulose 5-phosphate(2-) | cytosol | 5.1.3.1 | A1YI_RS03040 or WP_000816280.1 | -
RPI: Ribose-5-Phosphate Isomerase | alpha-D-Ribose 5-phosphate <=> D-ribulose 5-phosphate(2-) | cytosol | 5.3.1.6 | - | -
DRBK: Deoxyribokinase | ATP + 2-deoxy-D-ribose => 2-deoxy-D-ribose 5-phosphate(2-) + ADP + H+ | cytosol | 2.7.1.15 | WP_001300603.1 or A1YI_RS01090 or WP_000621656.1 | -
r0570: 2-Deoxy-D-Ribose 1-Phosphate 1, 5-Phosphomutase Ec:5.4.2.7 | 2-Deoxy-D-ribose 1-phosphate <=> 2-deoxy-D-ribose 5-phosphate(2-) | cytosol | 5.4.2.7 | (A1YI_RS21690 or WP_000816471.1 or WP_000090611.1) or A1YI_RS22840 | -
G6PDH2: glucose 6-phosphate dehydrogenase | D-Glucose 6-phosphate + NADP+ => 6-phospho-D-glucono-1,5-lactone + H+ + NADPH | cytosol | - | WP_000301727.1 or A1YI_RS11770 | -
PGL: 6-Phosphogluconolactonase | 6-phospho-D-glucono-1,5-lactone + H2O => 6-Phospho-D-gluconate + H+ | cytosol | 3.1.1.31 | 1182716.3.1283_32.peg | -
GLCDepp: Glucose dehydrogenase (ubiquinone-8 as acceptor), periplasmatic | D-glucose [periplasm] + H2O [periplasm] + Ubiquinone-8 [cytosol] => D-gluconate [periplasm] + H+ [periplasm] + Ubiquinol-8 [cytosol] | several | - | - | -
GLUORi: D-glucose:ubiquinone oxidoreductase | D-glucose + Ubiquinone-8 => Gluconolactone + Ubiquinol-8 | cytosol | - | WP_001306211.1 | -
HMR_9800: ATP:Sedoheptulose 1-Phosphotransferase | Sedoheptulose + ATP <=> Sedoheptulose 1-phosphate + ADP + H+ | cytosol | 2.7.1.3 | A1YI_RS23960 | -
IDOND: L-idonate 5-dehydrogenase | 5-Dehydro-D-gluconate + H+ + NADH <=> L-Idonate + NAD+ | cytosol | 1.1.1.264 | (WP_001197411.1 or A1YI_RS22240) or (WP_001197411.1 or A1YI_RS22240) | -
IDOND2: L-indonate 5-dehydrogenase (NADP) | 5-Dehydro-D-gluconate + H+ + NADPH => L-Idonate + NADP+ | cytosol | 1.1.1.264 | (WP_001197411.1 or A1YI_RS22240) or (WP_001197411.1 or A1YI_RS22240) | -
PPM: Phosphopentomutase | alpha-D-Ribose 1-phosphate <=> alpha-D-Ribose 5-phosphate | cytosol | 5.4.2.-, 5.4.2.2, 5.4.2.7 | (A1YI_RS21690 or WP_000090611.1 or WP_000816471.1) or (A1YI_RS14280 or WP_000775794.1) or A1YI_RS22840 | -
PRPPS: Phosphoribosylpyrophosphate Synthetase | ATP + alpha-D-Ribose 5-phosphate <=> AMP + H+ + 5-Phospho-alpha-D-ribose 1-diphosphate | cytosol | 2.7.6.1 | A1YI_RS15565 or WP_001298109.1 | -
RBK: Ribokinase | ATP + D-ribose => ADP + H+ + alpha-D-Ribose 5-phosphate | cytosol | 2.7.1.15 | A1YI_RS01090 or WP_001300603.1 or WP_000621656.1 | -
RBK_D: D-Ribulokinase | ATP + D-ribulose => ADP + H+ + D-ribulose 5-phosphate(2-) | cytosol | 2.7.1.47 | (A1YI_RS21295 or WP_000951855.1) or (A1YI_RS10100 or WP_001195564.1) | -
RBK_L1: L-ribulokinase (L-ribulose) | ATP + L-Ribulose => ADP + H+ + L-Ribulose 5-phosphate | cytosol | 2.7.1.16 | WP_000951855.1 or A1YI_RS21295 | -
XYLK: Xylulokinase | ATP + D-xylulose => ADP + H+ + D-xylulose 5-phosphate(2-) | cytosol | 2.7.1.17 | A1YI_RS02110 | -